# Inositol phosphate metabolism - Vibrio sp. D3
KEGG pathway vii00562
Organism: Vibrio sp. D3 (Prokaryotes > Bacteria > other Gammaproteobacteria > Vibrio)
Projected from a reference pathway through KEGG orthologs, so not all of it need apply to this organism.
Only part of this genome's gene assignments is listed here.
Class: Metabolism > Carbohydrate metabolism

Reactions
* 1D-myo-Inositol 3-phosphate => myo-Inositol. 1D-myo-Inositol 3-phosphate + H2O <=> myo-Inositol + Orthophosphate (R01187, EC 3.1.3.25). Catalysed by myo-inositol-1(or 4)-monophosphatase: suhB (ACHFJ9_10895).
* Inositol 1-phosphate => myo-Inositol. Inositol 1-phosphate + H2O <=> myo-Inositol + Orthophosphate (R01185, EC 3.1.3.25). Catalysed by myo-inositol-1(or 4)-monophosphatase: suhB.
* Glycerone phosphate => D-Glyceraldehyde 3-phosphate. D-Glyceraldehyde 3-phosphate <=> Glycerone phosphate (R01015, EC 5.3.1.1). Catalysed by triosephosphate isomerase (TIM): tpiA (ACHFJ9_09205).
* myo-Inositol 4-phosphate => myo-Inositol. myo-Inositol 4-phosphate + H2O <=> myo-Inositol + Orthophosphate (R01186, EC 3.1.3.25). Catalysed by myo-inositol-1(or 4)-monophosphatase: suhB.
